A KEGG organism pathway
Organism: Magnetospirillum gryphiswaldense MSR-1 v2 (Prokaryotes > Bacteria > Alphaproteobacteria > Magnetospirillum)
Projected from a reference pathway through KEGG orthologs, so not all of it need apply to this organism.
Only part of this genome's gene assignments is listed here.

## Reactions
- Succinate + Quinone => Fumarate + Hydroquinone. Quinone + Succinate <=> Hydroquinone + Fumarate (R02164, EC 1.3.5.1). Catalysed by succinate dehydrogenase flavoprotein subunit: sdhA (MGMSRv2__2216); succinate dehydrogenase iron-sulfur subunit: sdhB (MGMSRv2__2215); succinate dehydrogenase cytochrome b subunit: sdhC (MGMSRv2__2218); succinate dehydrogenase membrane anchor subunit: sdhD (MGMSRv2__2217).
- Ubiquinone + NADH + H+ => Ubiquinol + NAD+. Ubiquinone + NADH + H+ + 4 H+ <=> Ubiquinol + NAD+ + 4 H+ (R11945, EC 7.1.1.2). Catalysed by NADH-quinone oxidoreductase subunit A: nuoA (MGMSRv2__1327); NADH-quinone oxidoreductase subunit B: nuoB (MGMSRv2__1326); NADH-quinone oxidoreductase subunit C: nuoC (MGMSRv2__1325); NADH-quinone oxidoreductase subunit D: nuoD (MGMSRv2__1324); NADH-quinone oxidoreductase subunit F: nqo1 (MGMSRv2__1322); NADH-quinone oxidoreductase subunit G: nuoG (MGMSRv2__1321); NADH-quinone oxidoreductase subunit H: nuoH (MGMSRv2__1320); NADH-quinone oxidoreductase subunit I: nuoI (MGMSRv2__1319); NADH-quinone oxidoreductase subunit N: nuoN (MGMSRv2__1314).

## Other genes on the map
- fixN (MGMSRv2__2954): cytochrome c oxidase cbb3-type subunit I [K00404; EC 7.1.1.9]
- ccoO (MGMSRv2__2953): cytochrome c oxidase cbb3-type subunit II [K00405]
- fixP (MGMSRv2__2951): cytochrome c oxidase cbb3-type subunit III [K00406]
- MGMSRv2__2827: Ubiquinol-cytochrome c reductase iron-sulfur subunit [K00411; EC 7.1.1.8]
- cydA (MGMSRv2__3972): cytochrome bd ubiquinol oxidase subunit I [K00425; EC 7.1.1.7]
- cydB (MGMSRv2__3971): cytochrome bd ubiquinol oxidase subunit II [K00426; EC 7.1.1.7]
- ppk (MGMSRv2__0397): polyphosphate kinase [K00937; EC 2.7.4.1]
- ppa (MGMSRv2__3243): inorganic pyrophosphatase [K01507; EC 3.6.1.1]
- atpB (MGMSRv2__2270): F-type H+-transporting ATPase subunit a [K02108]
- atpF (MGMSRv2__2267): F-type H+-transporting ATPase subunit b [K02109]
- atpB (MGMSRv2__2268): F-type H+-transporting ATPase subunit b [K02109]
- atpE (MGMSRv2__2269): F-type H+-transporting ATPase subunit c [K02110]
- atpA (MGMSRv2__3889): F-type H+/Na+-transporting ATPase subunit alpha [K02111; EC 7.1.2.2, 7.2.2.1]
- atpD (MGMSRv2__3891): F-type H+/Na+-transporting ATPase subunit beta [K02112; EC 7.1.2.2, 7.2.2.1]
- atpH (MGMSRv2__3888): F-type H+-transporting ATPase subunit delta [K02113]
- atpC (MGMSRv2__3892): F-type H+-transporting ATPase subunit epsilon [K02114]
- atpG (MGMSRv2__3890): F-type H+-transporting ATPase subunit gamma [K02115]
- ctaG (MGMSRv2__0548): cytochrome c oxidase assembly protein subunit 11 [K02258]
- ctaA (MGMSRv2__2713): heme a synthase [K02259; EC 1.17.99.9]
- ctaD (MGMSRv2__0549): Cytochrome c oxidase subunit 1 [K02274; EC 7.1.1.9]
- MGMSRv2__0547: Cytochrome c oxidase subunit III [K02276; EC 7.1.1.9]
- MGMSRv2__1365: conserved exported protein of unknown function [K08738]
- MGMSRv2__3681: conserved exported protein of unknown function [K08738]

The pathway described above: Oxidative phosphorylation - Magnetospirillum gryphiswaldense MSR-1 v2
KEGG pathway mgy00190
Class: Metabolism > Energy metabolism

## Modules complete in this genome
- Cytochrome c oxidase, cbb3-type (M00156)
- Succinate dehydrogenase, prokaryotes (M00149)
- Cytochrome c oxidase, prokaryotes (M00155)
- F-type ATPase, prokaryotes and chloroplasts (M00157)
